One subsystem of JX_bin_23_pep (JianfengLiu1/Biohydrogen_GEMs_iMeta), a genome-scale metabolic model of an organism or community that the file does not name: 4 reactions and 3 genes.
The model file names no subsystems; reactions are grouped by the subsystem or pathway that their identifiers have in BiGG, VMH, KEGG or MetaCyc, so a group may be only a fragment of its pathway.

1. Malic enzyme (NAD), EC 1.1.1.38, 1.1.1.39
   L-Malate + NAD+ => CO2 + NADH + Pyruvate  (cytosol)
   Genes: JX_bin_23_GM000155

2. Malic enzyme (NADP), EC 1.1.1.40
   L-Malate + NADP+ => CO2 + NADPH + Pyruvate  (cytosol)
   Genes: JX_bin_23_GM000155

3. Inorganic diphosphatase, EC 3.6.1.1
   H2O + Diphosphate => H+ + 2 Phosphate  (cytosol)
   Genes: JX_bin_23_GM000475

4. Phosphoenolpyruvate carboxykinase, EC 4.1.1.49
   ATP + Oxaloacetate => ADP + CO2 + Phosphoenolpyruvate  (cytosol)
   Genes: JX_bin_23_GM000635

Genes: JX_bin_23_GM000155, JX_bin_23_GM000475, JX_bin_23_GM000635

Subsystem: Anaplerotic Reactions